Pathway: Microbial metabolism in diverse environments - Maribacter sp. MJ134
KEGG pathway mare01120
Organism: Maribacter sp. MJ134 (Prokaryotes > Bacteria > Bacteroidota > Maribacter)
The steps and any description are KEGG's general ones. This genome's genes are matched to them by orthology.
Only part of this genome's gene assignments is listed here.
Class: Pathway map

Pentose phosphate pathway (Pentose phosphate cycle) (module M00004, complete in this genome)
Step 1: beta-D-Glucose 6-phosphate <=> D-Glucono-1,5-lactone 6-phosphate. beta-D-Glucose 6-phosphate + NADP+ <=> D-Glucono-1,5-lactone 6-phosphate + NADPH + H+ (R02736, EC 1.1.1.363, 1.1.1.49). Catalysed by glucose-6-phosphate 1-dehydrogenase: zwf (EJ994_03410). Alternatively: beta-D-Glucose 6-phosphate + NAD+ <=> D-Glucono-1,5-lactone 6-phosphate + NADH + H+ (R10907, EC 1.1.1.363). Catalysed by glucose-6-phosphate 1-dehydrogenase: zwf.
Step 2: D-Glucono-1,5-lactone 6-phosphate <=> 6-Phospho-D-gluconate. D-Glucono-1,5-lactone 6-phosphate + H2O <=> 6-Phospho-D-gluconate (R02035, EC 3.1.1.31). Catalysed by 6-phosphogluconolactonase: pgl (EJ994_03415); 6-phosphogluconolactonase: EJ994_10395, EJ994_12395.
Step 3: 6-Phospho-D-gluconate <=> D-Ribulose 5-phosphate. 6-Phospho-D-gluconate + NADP+ <=> D-Ribulose 5-phosphate + CO2 + NADPH + H+ (R01528, EC 1.1.1.44). Catalysed by 6-phosphogluconate dehydrogenase: gndA (EJ994_03405). Alternatively: 6-Phospho-D-gluconate + NAD+ <=> D-Ribulose 5-phosphate + CO2 + NADH + H+ (R10221, EC 1.1.1.343). Catalysed by 6-phosphogluconate dehydrogenase: gndA.
Step 4: D-Ribulose 5-phosphate <=> D-Xylulose 5-phosphate (R01529, EC 5.1.3.1). Catalysed by ribulose-phosphate 3-epimerase: EJ994_00870.
Step 5: From the product of step 3: D-Ribulose 5-phosphate <=> D-Ribose 5-phosphate. D-Ribose 5-phosphate <=> D-Ribulose 5-phosphate (R01056, EC 5.3.1.6). Catalysed by ribose 5-phosphate isomerase B: EJ994_13270.
Step 6: D-Ribose 5-phosphate + D-Xylulose 5-phosphate <=> Sedoheptulose 7-phosphate + D-Glyceraldehyde 3-phosphate. Sedoheptulose 7-phosphate + D-Glyceraldehyde 3-phosphate <=> D-Ribose 5-phosphate + D-Xylulose 5-phosphate (R01641, EC 2.2.1.1). Catalysed by transketolase: EJ994_02630.
Step 7: Sedoheptulose 7-phosphate + D-Glyceraldehyde 3-phosphate <=> D-Erythrose 4-phosphate + D-Fructose 6-phosphate (R08575, EC 2.2.1.2). Catalysed by transaldolase: fsa (EJ994_02635).
Step 8: D-Erythrose 4-phosphate + D-Xylulose 5-phosphate <=> D-Fructose 6-phosphate + D-Glyceraldehyde 3-phosphate. D-Fructose 6-phosphate + D-Glyceraldehyde 3-phosphate <=> D-Erythrose 4-phosphate + D-Xylulose 5-phosphate (R01067, EC 2.2.1.1). Catalysed by transketolase: EJ994_02630.
Step 9: D-Fructose 6-phosphate <=> alpha-D-Glucose 6-phosphate. alpha-D-Glucose 6-phosphate <=> D-Fructose 6-phosphate (R13199, EC 5.3.1.9). Catalysed by glucose-6-phosphate isomerase: EJ994_14905.
Step 10: alpha-D-Glucose 6-phosphate <=> beta-D-Glucose 6-phosphate (R02739, EC 5.3.1.9). Catalysed by glucose-6-phosphate isomerase: EJ994_14905.

Phosphate acetyltransferase-acetate kinase pathway, acetyl-CoA => acetate (module M00579, complete in this genome)
Step 1: Acetyl-CoA <=> Acetyl phosphate. Acetyl-CoA + Orthophosphate <=> CoA + Acetyl phosphate (R00230, EC 2.3.1.8). Catalysed by phosphate acetyltransferase: EJ994_10865.
Step 2: Acetyl phosphate <=> Acetate. ATP + Acetate <=> ADP + Acetyl phosphate (R00315, EC 2.7.2.1). Catalysed by acetate kinase: EJ994_10860.

CAM (Crassulacean acid metabolism), dark (module M00168, complete in this genome)
Step 1: Phosphoenolpyruvate + CO2 <=> Oxaloacetate. Orthophosphate + Oxaloacetate <=> H2O + Phosphoenolpyruvate + CO2 (R00345, EC 4.1.1.31). Catalysed by phosphoenolpyruvate carboxylase: EJ994_01460.
Step 2: Oxaloacetate <=> (S)-Malate. (S)-Malate + NAD+ <=> Oxaloacetate + NADH + H+ (R00342, EC 1.1.1.37). Catalysed by malate dehydrogenase: EJ994_08685.

Reductive pentose phosphate cycle (Calvin cycle) (module M00165, partly present)
Step 1: CO2 + D-Ribulose 1,5-bisphosphate <=> 3-Phospho-D-glycerate. Reaction R00024.
Step 2: 3-Phospho-D-glycerate <=> 3-Phospho-D-glyceroyl phosphate. ATP + 3-Phospho-D-glycerate <=> ADP + 3-Phospho-D-glyceroyl phosphate (R01512, EC 2.7.2.3). Catalysed by phosphoglycerate kinase: EJ994_13160.
Step 3: 3-Phospho-D-glyceroyl phosphate <=> D-Glyceraldehyde 3-phosphate. D-Glyceraldehyde 3-phosphate + Orthophosphate + NAD+ <=> 3-Phospho-D-glyceroyl phosphate + NADH + H+ (R01061, EC 1.2.1.12). Catalysed by glyceraldehyde 3-phosphate dehydrogenase (phosphorylating): gap (EJ994_01270), EJ994_03690, gap (EJ994_06700).
Step 4: D-Glyceraldehyde 3-phosphate <=> Glycerone phosphate (R01015, EC 5.3.1.1). Catalysed by triosephosphate isomerase (TIM): EJ994_08535.
Step 5: D-Glyceraldehyde 3-phosphate + Glycerone phosphate <=> D-Fructose 1,6-bisphosphate. D-Fructose 1,6-bisphosphate <=> Glycerone phosphate + D-Glyceraldehyde 3-phosphate (R01068, EC 4.1.2.13). Catalysed by fructose-bisphosphate aldolase, class II: EJ994_00920.
Step 6: D-Fructose 1,6-bisphosphate <=> D-Fructose 6-phosphate. D-Fructose 1,6-bisphosphate + H2O <=> D-Fructose 6-phosphate + Orthophosphate (R00762, EC 3.1.3.11). Catalysed by fructose-1,6-bisphosphatase I: EJ994_11445.
Step 7: D-Fructose 6-phosphate + D-Glyceraldehyde 3-phosphate <=> D-Erythrose 4-phosphate + D-Xylulose 5-phosphate. Reaction R01067 (EJ994_02630), as in step 8 of module M00004.
Step 8: D-Erythrose 4-phosphate + Glycerone phosphate <=> Sedoheptulose 1,7-bisphosphate. Sedoheptulose 1,7-bisphosphate <=> Glycerone phosphate + D-Erythrose 4-phosphate (R01829, EC 4.1.2.13). Catalysed by fructose-bisphosphate aldolase, class II: EJ994_00920.
Step 9: From the product of step 7: D-Erythrose 4-phosphate + D-Fructose 6-phosphate <=> Sedoheptulose 7-phosphate + D-Glyceraldehyde 3-phosphate. Reaction R08575 (fsa), as in step 7 of module M00004.
Step 10: From the product of step 8: Sedoheptulose 1,7-bisphosphate <=> Sedoheptulose 7-phosphate. Reaction R01845.
Step 11: Sedoheptulose 7-phosphate + D-Glyceraldehyde 3-phosphate <=> D-Ribose 5-phosphate + D-Xylulose 5-phosphate. Reaction R01641 (EJ994_02630), as in step 6 of module M00004.
Step 12: D-Ribose 5-phosphate <=> D-Ribulose 5-phosphate. Reaction R01056 (EJ994_13270), as in step 5 of module M00004.
Step 13: From the product of step 11: D-Xylulose 5-phosphate <=> D-Ribulose 5-phosphate. Reaction R01529 (EJ994_00870), as in step 4 of module M00004.
Step 14: D-Ribulose 5-phosphate <=> D-Ribulose 1,5-bisphosphate. Reaction R01523.

Reductive citrate cycle (Arnon-Buchanan cycle) (module M00173, partly present)
Step 1: Acetyl-CoA <=> Pyruvate. Reaction R01196 or R10866.
Step 2: Pyruvate <=> Phosphoenolpyruvate. Reaction R00199 or R00206.
Step 3: Phosphoenolpyruvate <=> Oxaloacetate. Reaction R00345 (EJ994_01460), as in step 1 of module M00168.
Step 4: Oxaloacetate <=> (S)-Malate. Reaction R00342 (EJ994_08685), as in step 2 of module M00168.
Step 5: (S)-Malate <=> Fumarate. (S)-Malate <=> Fumarate + H2O (R01082, EC 4.2.1.2). Catalysed by fumarate hydratase, class II: fumC (EJ994_06235).
Step 6: Fumarate <=> Succinate. Quinone + Succinate <=> Hydroquinone + Fumarate (R02164, EC 1.3.5.1). Catalysed by succinate dehydrogenase flavoprotein subunit: EJ994_12695; succinate dehydrogenase iron-sulfur subunit: EJ994_12700.
Step 7: Succinate <=> Succinyl-CoA. ATP + Succinate + CoA <=> ADP + Orthophosphate + Succinyl-CoA (R00405, EC 6.2.1.5). Catalysed by succinyl-CoA synthetase alpha subunit: sucD (EJ994_05025); succinyl-CoA synthetase beta subunit: EJ994_08035.
Step 8: Succinyl-CoA <=> 2-Oxoglutarate. Reaction R01197.
Step 9: 2-Oxoglutarate <=> Isocitrate. Isocitrate + NADP+ <=> 2-Oxoglutarate + CO2 + NADPH + H+ (R00267, EC 1.1.1.42). Catalysed by isocitrate dehydrogenase: EJ994_02370, EJ994_03665.
Step 10: Isocitrate <=> cis-Aconitate. Isocitrate <=> cis-Aconitate + H2O (R01900, EC 4.2.1.3). Catalysed by aconitate hydratase: EJ994_07535.
Step 11: cis-Aconitate <=> Citrate. Citrate <=> cis-Aconitate + H2O (R01325, EC 4.2.1.3). Catalysed by aconitate hydratase: EJ994_07535.
Step 12: Citrate <=> (3S)-Citryl-CoA. Reaction R01322.
Step 13: (3S)-Citryl-CoA <=> Oxaloacetate + Acetyl-CoA. Reaction R00354.

Assimilatory sulfate reduction, sulfate => H2S (module M00176, partly present)
Step 1: Sulfate <=> Adenylyl sulfate. ATP + Sulfate <=> Diphosphate + Adenylyl sulfate (R00529, EC 2.7.7.4). Catalysed by sulfate adenylyltransferase subunit 1: EJ994_00545; sulfate adenylyltransferase subunit 2: cysD (EJ994_00540).
Step 2: Adenylyl sulfate <=> 3'-Phosphoadenylyl sulfate. Reaction R00509.
Step 3: 3'-Phosphoadenylyl sulfate <=> Sulfite. Thioredoxin + 3'-Phosphoadenylyl sulfate <=> Thioredoxin disulfide + Sulfite + Adenosine 3',5'-bisphosphate (R02021, EC 1.8.4.8). Catalysed by phosphoadenosine phosphosulfate reductase: EJ994_00535.
Step 4: Sulfite <=> Hydrogen sulfide. Hydrogen sulfide + 3 NADP+ + 3 H2O <=> Sulfite + 3 NADPH + 3 H+ (R00858, EC 1.8.1.2). Catalysed by sulfite reductase (NADPH) flavoprotein alpha-component: EJ994_11665. Alternatively: Hydrogen sulfide + 6 Oxidized ferredoxin + 3 H2O <=> Sulfite + 6 Reduced ferredoxin + 6 H+ (R00859, EC 1.8.7.1). Catalysed by sulfite reductase (ferredoxin): EJ994_00550.

Semi-phosphorylative Entner-Doudoroff pathway, gluconate => glycerate-3P (module M00308, partly present)
Step 1: D-Gluconic acid <=> 2-Dehydro-3-deoxy-D-gluconate. Reaction R01538.
Step 2: 2-Dehydro-3-deoxy-D-gluconate <=> 2-Dehydro-3-deoxy-6-phospho-D-gluconate. ATP + 2-Dehydro-3-deoxy-D-gluconate <=> ADP + 2-Dehydro-3-deoxy-6-phospho-D-gluconate (R01541, EC 2.7.1.45). Catalysed by 2-dehydro-3-deoxygluconokinase: EJ994_10495, EJ994_16685.
Step 3: 2-Dehydro-3-deoxy-6-phospho-D-gluconate <=> D-Glyceraldehyde 3-phosphate + Pyruvate (R05605, EC 4.1.2.14). Catalysed by 2-dehydro-3-deoxyphosphogluconate aldolase / (4S)-4-hydroxy-2-oxoglutarate aldolase: EJ994_10490, EJ994_16680.
Step 4: D-Glyceraldehyde 3-phosphate <=> 3-Phospho-D-glyceroyl phosphate. Reaction R01061 (gap, EJ994_03690), as in step 3 of module M00165.
Step 5: 3-Phospho-D-glyceroyl phosphate <=> 3-Phospho-D-glycerate. Reaction R01512 (EJ994_13160), as in step 2 of module M00165.

Assimilatory nitrate reduction, nitrate => ammonia (module M00531, partly present)
Step 1: Nitrate <=> Nitrite. Nitrite + H2O + 2 Oxidized ferredoxin <=> Nitrate + 2 Reduced ferredoxin (R00791, EC 1.7.7.2). Catalysed by ferredoxin-nitrate reductase: EJ994_10555.
Step 2: Nitrite <=> Ammonia. Ammonia + 3 NAD+ + 2 H2O <=> Nitrite + 3 NADH + 3 H+ (R00787, EC 1.7.1.15). Catalysed by nitrite reductase (NADH) large subunit: EJ994_10615; nitrite reductase (NADH) small subunit: nirD (EJ994_10620).

Further reactions
- Acetyl-CoA <=> Malonyl-CoA. ATP + Acetyl-CoA + HCO3- <=> ADP + Orthophosphate + Malonyl-CoA (R00742, EC 6.4.1.2). Catalysed by acetyl-CoA carboxylase, biotin carboxylase subunit: accC (EJ994_13685); acetyl-CoA carboxylase carboxyl transferase subunit alpha: EJ994_07330; acetyl-CoA carboxylase carboxyl transferase subunit beta: EJ994_00915; acetyl-CoA carboxylase biotin carboxyl carrier protein: accB (EJ994_13680).
- Propanoyl-CoA <=> (S)-Methylmalonyl-CoA. ATP + Propanoyl-CoA + HCO3- <=> ADP + Orthophosphate + (S)-Methylmalonyl-CoA (R01859, EC 6.4.1.3). Catalysed by propionyl-CoA carboxylase alpha subunit: accC (EJ994_11960); propionyl-CoA carboxylase beta subunit: EJ994_11955.
- (S)-Methylmalonyl-CoA <=> (R)-Methylmalonyl-CoA. (R)-Methylmalonyl-CoA <=> (S)-Methylmalonyl-CoA (R02765, EC 5.1.99.1). Catalysed by methylmalonyl-CoA/ethylmalonyl-CoA epimerase: mce (EJ994_13530).
- (R)-Methylmalonyl-CoA <=> Succinyl-CoA (R00833, EC 5.4.99.2). Catalysed by methylmalonyl-CoA mutase: EJ994_11940, EJ994_11945.
- (S)-3-Hydroxybutanoyl-CoA <=> Acetoacetyl-CoA. (S)-3-Hydroxybutanoyl-CoA + NAD+ <=> Acetoacetyl-CoA + NADH + H+ (R01975, EC 1.1.1.35). Catalysed by 3-hydroxyacyl-CoA dehydrogenase: EJ994_03215.
- Acetoacetyl-CoA <=> Acetyl-CoA. 2 Acetyl-CoA <=> CoA + Acetoacetyl-CoA (R00238, EC 2.3.1.16, 2.3.1.9). Catalysed by acetyl-CoA C-acetyltransferase: EJ994_02520; acetyl-CoA acyltransferase: EJ994_03205.
- (2S)-Ethylmalonyl-CoA <=> (2R)-Ethylmalonyl-CoA (R09979, EC 5.1.99.1). Catalysed by methylmalonyl-CoA/ethylmalonyl-CoA epimerase: mce.
- Oxaloacetate + Acetyl-CoA <=> Citrate. Citrate + CoA <=> Acetyl-CoA + H2O + Oxaloacetate (R00351, EC 2.3.3.1). Catalysed by citrate synthase: EJ994_09090.
- Isocitrate <=> Oxalosuccinate. Isocitrate + NADP+ <=> Oxalosuccinate + NADPH + H+ (R01899, EC 1.1.1.42). Catalysed by isocitrate dehydrogenase: EJ994_02370, EJ994_03665.
- Oxalosuccinate <=> 2-Oxoglutarate. Oxalosuccinate <=> 2-Oxoglutarate + CO2 (R00268, EC 1.1.1.42). Catalysed by isocitrate dehydrogenase: EJ994_02370, EJ994_03665.
- 2-Oxoglutarate <=> L-Glutamate. L-Glutamate + NADP+ + H2O <=> 2-Oxoglutarate + Ammonia + NADPH + H+ (R00248, EC 1.4.1.13, 1.4.1.4). Catalysed by glutamate dehydrogenase (NADP+): EJ994_14830; glutamate synthase (NADPH) large chain: EJ994_17130; glutamate synthase (NADPH) small chain: EJ994_17125.
- 5-Oxopentanoate <=> Glutarate. 5-Oxopentanoate + NAD+ + H2O <=> Glutarate + NADH + H+ (R02401, EC 1.2.1.20). Catalysed by succinate-semialdehyde dehydrogenase / glutarate-semialdehyde dehydrogenase: EJ994_11250.
- Glutaryl-CoA <=> Crotonoyl-CoA. Glutaryl-CoA + Electron-transferring flavoprotein <=> Crotonoyl-CoA + Reduced electron-transferring flavoprotein + CO2 (R02488, EC 1.3.8.6). Catalysed by glutaryl-CoA dehydrogenase: EJ994_10935.
- Glycine <=> L-Serine. 5,10-Methylenetetrahydrofolate + Glycine + H2O <=> Tetrahydrofolate + L-Serine (R00945, EC 2.1.2.1). Catalysed by glycine hydroxymethyltransferase: EJ994_04010.
- Hydroxypyruvate <=> D-Glycerate. D-Glycerate + NAD+ <=> Hydroxypyruvate + NADH + H+ (R01388, EC 1.1.1.81). Catalysed by glyoxylate/hydroxypyruvate reductase: EJ994_04765.
- D-Glycerate <=> 2-Phospho-D-glycerate. D-Glycerate + ATP <=> 2-Phospho-D-glycerate + ADP (R08572, EC 2.7.1.165). Catalysed by glycerate 2-kinase: EJ994_00860.
- 2-Phospho-D-glycerate <=> Phosphoenolpyruvate. 2-Phospho-D-glycerate <=> Phosphoenolpyruvate + H2O (R00658, EC 4.2.1.11). Catalysed by enolase 1/2/3: EJ994_09100.
- trans-Cinnamate <=> cis-3-(3-Carboxyethenyl)-3,5-cyclohexadiene-1,2-diol. trans-Cinnamate + Oxygen + NADH + H+ <=> cis-3-(3-Carboxyethenyl)-3,5-cyclohexadiene-1,2-diol + NAD+ (R06783, EC 1.14.12.19). Catalysed by 3-phenylpropionate/trans-cinnamate dioxygenase ferredoxin reductase component: EJ994_03095.
- Phenylacetic acid <=> Phenylacetyl-CoA. ATP + Phenylacetic acid + CoA <=> AMP + Diphosphate + Phenylacetyl-CoA (R02539, EC 6.2.1.30). Catalysed by phenylacetate-CoA ligase: EJ994_11765.
- (3S)-3-Hydroxyadipyl-CoA <=> 3-Oxoadipyl-CoA. (3S)-3-Hydroxyadipyl-CoA + NAD+ <=> 3-Oxoadipyl-CoA + NADH + H+ (R06941, EC 1.1.1.157). Catalysed by 3-hydroxybutyryl-CoA dehydrogenase: EJ994_03955.
- 3-Oxoadipyl-CoA <=> Succinyl-CoA. Succinyl-CoA + Acetyl-CoA <=> CoA + 3-Oxoadipyl-CoA (R00829, EC 2.3.1.16). Catalysed by acetyl-CoA acyltransferase: EJ994_03205.
- Coenzyme M 7-mercaptoheptanoylthreonine-phosphate heterodisulfide <=> Coenzyme B + Coenzyme M. Coenzyme M 7-mercaptoheptanoylthreonine-phosphate heterodisulfide + Dihydromethanophenazine <=> Coenzyme B + Coenzyme M + Methanophenazine (R04540, EC 1.8.98.1). Catalysed by heterodisulfide reductase subunit D: EJ994_06665.
- Acetate <=> Acetyl-CoA. ATP + Acetate + CoA <=> AMP + Diphosphate + Acetyl-CoA (R00235, EC 6.2.1.1). Catalysed by acetyl-CoA synthetase: acs (EJ994_06830).
- 10-Formyltetrahydrofolate <=> 5,10-Methenyltetrahydrofolate. 5,10-Methenyltetrahydrofolate + H2O <=> 10-Formyltetrahydrofolate + H+ (R01655, EC 3.5.4.9). Catalysed by methylenetetrahydrofolate dehydrogenase (NADP+) / methenyltetrahydrofolate cyclohydrolase: EJ994_09005.
- 5,10-Methenyltetrahydrofolate <=> 5,10-Methylenetetrahydrofolate. 5,10-Methylenetetrahydrofolate + NADP+ <=> 5,10-Methenyltetrahydrofolate + NADPH (R01220, EC 1.5.1.5). Catalysed by methylenetetrahydrofolate dehydrogenase (NADP+) / methenyltetrahydrofolate cyclohydrolase: EJ994_09005.
- 5,10-Methylenetetrahydrofolate <=> 5-Methyltetrahydrofolate. 5-Methyltetrahydrofolate + NAD+ <=> 5,10-Methylenetetrahydrofolate + NADH + H+ (R07168, EC 1.5.1.54). Catalysed by methylenetetrahydrofolate reductase (NADH): metF (EJ994_00580).
- (2R)-3-Sulfolactate <=> 3-Sulfopyruvate. (2R)-3-Sulfolactate + NAD+ <=> 3-Sulfopyruvate + NADH + H+ (R07136, EC 1.1.1.37). Catalysed by malate dehydrogenase: EJ994_08685.
- L-Aspartate <=> 4-Phospho-L-aspartate. ATP + L-Aspartate <=> ADP + 4-Phospho-L-aspartate (R00480, EC 2.7.2.4). Catalysed by aspartate kinase: EJ994_11435; bifunctional aspartokinase / homoserine dehydrogenase 1: EJ994_00500, EJ994_02485.
- 4-Phospho-L-aspartate <=> L-Aspartate 4-semialdehyde. L-Aspartate 4-semialdehyde + Orthophosphate + NADP+ <=> 4-Phospho-L-aspartate + NADPH + H+ (R02291, EC 1.2.1.11). Catalysed by aspartate-semialdehyde dehydrogenase: EJ994_13765.
- D-Galacturonate <=> D-Tagaturonate (R01983, EC 5.3.1.12). Catalysed by glucuronate isomerase: EJ994_10485.
- D-Fructose 6-phosphate <=> D-Fructose 1,6-bisphosphate. ATP + D-Fructose 6-phosphate <=> ADP + D-Fructose 1,6-bisphosphate (R00756, EC 2.7.1.11). Catalysed by 6-phosphofructokinase 1: pfkA (EJ994_06705).
- Oxaloacetate <=> Phosphoenolpyruvate. ATP + Oxaloacetate <=> ADP + Phosphoenolpyruvate + CO2 (R00341, EC 4.1.1.49). Catalysed by phosphoenolpyruvate carboxykinase (ATP): pckA (EJ994_15560).
- (S)-Malate <=> Pyruvate + CO2. (S)-Malate + NADP+ <=> Pyruvate + CO2 + NADPH + H+ (R00216, EC 1.1.1.40). Catalysed by malate dehydrogenase (oxaloacetate-decarboxylating)(NADP+): EJ994_09840.
- Glycolate <=> Glyoxylate. Glycolate + NADP+ <=> Glyoxylate + NADPH + H+ (R00465, EC 1.1.1.79). Catalysed by glyoxylate/hydroxypyruvate reductase: EJ994_04765.
- Fumarate + Acetoacetate <=> 4-Fumarylacetoacetate. Acetoacetate + Fumarate <=> 4-Fumarylacetoacetate + H2O (R01364, EC 3.7.1.2). Catalysed by fumarylacetoacetase: fahA (EJ994_16770).
- Pyruvate <=> Phosphoenolpyruvate. ATP + Pyruvate <=> ADP + Phosphoenolpyruvate (R00200, EC 2.7.1.40). Catalysed by pyruvate kinase: pyk (EJ994_14385).
- Pyruvate <=> Acetyl-CoA. Pyruvate + CoA + NAD+ <=> Acetyl-CoA + CO2 + NADH + H+ (R00209, EC 1.2.1.104). Catalysed by pyruvate dehydrogenase E1 component subunit alpha: pdhA (EJ994_00305); pyruvate dehydrogenase E1 component subunit beta: EJ994_00425; dihydrolipoyl dehydrogenase: lpdA (EJ994_02190), lpdA (EJ994_05985); pyruvate dehydrogenase E2 component (dihydrolipoyllysine-residue acetyltransferase): EJ994_00310.
- Succinate semialdehyde <=> Succinate. Succinate semialdehyde + NAD+ + H2O <=> Succinate + NADH + H+ (R00713, EC 1.2.1.16). Catalysed by succinate-semialdehyde dehydrogenase / glutarate-semialdehyde dehydrogenase: EJ994_11250.
- Succinate semialdehyde <=> Succinate. Succinate semialdehyde + NADP+ + H2O <=> Succinate + NADPH + H+ (R00714, EC 1.2.1.16, 1.2.1.79). Catalysed by succinate-semialdehyde dehydrogenase / glutarate-semialdehyde dehydrogenase: EJ994_11250.
- (S)-3-Hydroxybutanoyl-CoA <=> Acetoacetyl-CoA. (S)-3-Hydroxybutanoyl-CoA + NADP+ <=> Acetoacetyl-CoA + NADPH + H+ (R01976, EC 1.1.1.157). Catalysed by 3-hydroxybutyryl-CoA dehydrogenase: EJ994_03955.
- L-Glutamate <=> L-Glutamine. 2 L-Glutamate + NADP+ <=> L-Glutamine + 2-Oxoglutarate + NADPH + H+ (R00114, EC 1.4.1.13). Catalysed by glutamate synthase (NADPH) large chain: EJ994_17130; glutamate synthase (NADPH) small chain: EJ994_17125.
- 2-Oxoglutarate <=> Succinyl-CoA. 2-Oxoglutarate + CoA + NAD+ <=> Succinyl-CoA + CO2 + NADH + H+ (R08549, EC 1.2.1.105). Catalysed by 2-oxoglutarate dehydrogenase E1 component: EJ994_10105; dihydrolipoyl dehydrogenase: lpdA; 2-oxoglutarate dehydrogenase E2 component (dihydrolipoamide succinyltransferase): EJ994_01850, odhB (EJ994_10100).
- L-Glutamate <=> L-Glutamyl-tRNA(Glu). tRNA(Glu) + L-Glutamate + ATP <=> L-Glutamyl-tRNA(Glu) + Diphosphate + AMP (R05578, EC 6.1.1.17). Catalysed by glutamyl-tRNA synthetase: EJ994_13225.
- L-Glutamyl-tRNA(Glu) <=> (S)-4-Amino-5-oxopentanoate. L-Glutamyl-tRNA(Glu) + NADPH + H+ <=> (S)-4-Amino-5-oxopentanoate + tRNA(Glu) + NADP+ (R04109, EC 1.2.1.70). Catalysed by glutamyl-tRNA reductase: hemA (EJ994_12420).
- (S)-4-Amino-5-oxopentanoate <=> 5-Aminolevulinate. 5-Aminolevulinate <=> (S)-4-Amino-5-oxopentanoate (R02272, EC 5.4.3.8). Catalysed by glutamate-1-semialdehyde 2,1-aminomutase: hemL (EJ994_16895).
- 5-Aminolevulinate <=> Porphobilinogen. 2 5-Aminolevulinate <=> Porphobilinogen + 2 H2O (R00036, EC 4.2.1.24). Catalysed by porphobilinogen synthase: hemB (EJ994_12480).
- Porphobilinogen <=> Hydroxymethylbilane. 4 Porphobilinogen + H2O <=> Hydroxymethylbilane + 4 Ammonia (R00084, EC 2.5.1.61). Catalysed by hydroxymethylbilane synthase: EJ994_12425.
- Hydroxymethylbilane <=> Uroporphyrinogen III. Hydroxymethylbilane <=> Uroporphyrinogen III + H2O (R03165, EC 4.2.1.75). Catalysed by uroporphyrinogen-III synthase: EJ994_15565.
- Uroporphyrinogen III <=> Precorrin 2. 2 S-Adenosyl-L-methionine + Uroporphyrinogen III <=> 2 S-Adenosyl-L-homocysteine + Precorrin 2 (R03194, EC 2.1.1.107). Catalysed by uroporphyrin-III C-methyltransferase: cobA (EJ994_00555), cobA (EJ994_10610).
- 3-Phospho-D-glycerate <=> 3-Phosphonooxypyruvate. 3-Phospho-D-glycerate + NAD+ <=> 3-Phosphonooxypyruvate + NADH + H+ (R01513, EC 1.1.1.95). Catalysed by D-3-phosphoglycerate dehydrogenase / 2-oxoglutarate reductase: EJ994_03570, EJ994_05170, EJ994_11395, EJ994_11805.
- D-Glyceraldehyde 3-phosphate <=> 3-Phospho-D-glycerate. D-Glyceraldehyde 3-phosphate + NADP+ + H2O <=> 3-Phospho-D-glycerate + NADPH + H+ (R01058, EC 1.2.1.9). Catalysed by glyceraldehyde-3-phosphate dehydrogenase (NADP+): EJ994_05825.
- D-Ribose 5-phosphate <=> 5-Phospho-alpha-D-ribose 1-diphosphate. ATP + D-Ribose 5-phosphate <=> AMP + 5-Phospho-alpha-D-ribose 1-diphosphate (R01049, EC 2.7.6.1). Catalysed by ribose-phosphate pyrophosphokinase: EJ994_11325.
- L-Serine <=> O-Acetyl-L-serine. L-Serine + Acetyl-CoA <=> O-Acetyl-L-serine + CoA (R00586, EC 2.3.1.30). Catalysed by serine O-acetyltransferase: EJ994_04835, EJ994_06470.
- L-Serine <=> 5,10-Methylenetetrahydromethanopterin. L-Serine + 5,6,7,8-Tetrahydromethanopterin <=> 5,10-Methylenetetrahydromethanopterin + Glycine + H2O (R09099, EC 2.1.2.1). Catalysed by glycine hydroxymethyltransferase: EJ994_04010.
- 2-Phospho-D-glycerate <=> 3-Phospho-D-glycerate (R01518, EC 5.4.2.12). Catalysed by 2,3-bisphosphoglycerate-independent phosphoglycerate mutase: EJ994_01060.
- alpha-D-Glucose 6-phosphate <=> beta-D-Fructose 6-phosphate (R02740, EC 5.3.1.9). Catalysed by glucose-6-phosphate isomerase: EJ994_14905.
- Homogentisate <=> 4-Maleylacetoacetate. Homogentisate + Oxygen <=> 4-Maleylacetoacetate (R02519, EC 1.13.11.5). Catalysed by homogentisate 1,2-dioxygenase: EJ994_16765.
- D-Gluconic acid <=> 6-Phospho-D-gluconate. ATP + D-Gluconic acid <=> ADP + 6-Phospho-D-gluconate (R01737, EC 2.7.1.12). Catalysed by gluconokinase: EJ994_03925.
- L-Aspartate 4-semialdehyde <=> (2S,4S)-4-Hydroxy-2,3,4,5-tetrahydrodipicolinate. L-Aspartate 4-semialdehyde + Pyruvate <=> (2S,4S)-4-Hydroxy-2,3,4,5-tetrahydrodipicolinate + H2O (R10147, EC 4.3.3.7). Catalysed by 4-hydroxy-tetrahydrodipicolinate synthase: EJ994_03865.
- L-2,4-Diaminobutanoate <=> 1,3-Diaminopropane. L-2,4-Diaminobutanoate <=> 1,3-Diaminopropane + CO2 (R07650, EC 4.1.1.86). Catalysed by L-2,4-diaminobutyrate decarboxylase: EJ994_03195.
- 3-Hydroxypimeloyl-CoA <=> 3-Oxopimeloyl-CoA. 3-Hydroxypimeloyl-CoA + NAD+ <=> 3-Oxopimeloyl-CoA + NADH + H+ (R05305, EC 1.1.1.35). Catalysed by 3-hydroxyacyl-CoA dehydrogenase: EJ994_03215.
- 3-Oxopimeloyl-CoA <=> Glutaryl-CoA. 3-Oxopimeloyl-CoA + CoA <=> Glutaryl-CoA + Acetyl-CoA (R05586, EC 2.3.1.16). Catalysed by acetyl-CoA acyltransferase: EJ994_03205.
- Ammonia <=> L-Glutamine. ATP + L-Glutamate + Ammonia <=> ADP + Orthophosphate + L-Glutamine (R00253, EC 6.3.1.2). Catalysed by glutamine synthetase: EJ994_08425, EJ994_08430.
- Acrylic acid <=> Acrylamide. Acrylic acid + Ammonia <=> Acrylamide + H2O (R05551, EC 3.5.1.4). Catalysed by amidase: EJ994_01905.
- 3'-Phosphoadenylyl sulfate <=> Adenylyl sulfate. 3'-Phosphoadenylyl sulfate + H2O <=> Adenylyl sulfate + Orthophosphate (R00508, EC 3.1.3.7). Catalysed by bifunctional oligoribonuclease and PAP phosphatase NrnA: EJ994_06945.
- Sulfite <=> Sulfate. Sulfite + Oxygen + H2O <=> Sulfate + Hydrogen peroxide (R00533, EC 1.8.3.1). Catalysed by sulfite oxidase: EJ994_05215.
- UDP-glucose <=> UDP-glucuronate. UDP-glucose + H2O + 2 NAD+ <=> UDP-glucuronate + 2 NADH + 2 H+ (R00286, EC 1.1.1.22). Catalysed by UDPglucose 6-dehydrogenase: EJ994_06475.
- D-Fructose 1-phosphate <=> Glycerone phosphate. D-Fructose 1-phosphate <=> Glycerone phosphate + D-Glyceraldehyde (R02568, EC 4.1.2.13). Catalysed by fructose-bisphosphate aldolase, class II: EJ994_00920.
- D-Glucose 1-phosphate <=> alpha-D-Glucose. D-Glucose 1-phosphate + H2O <=> alpha-D-Glucose + Orthophosphate (R00947, EC 3.1.3.10). Catalysed by glucose-1-phosphatase: EJ994_03750.
- alpha-D-Glucose <=> beta-D-Glucose (R01602, EC 5.1.3.3). Catalysed by aldose 1-epimerase: EJ994_07830.
- beta-D-Glucose <=> beta-D-Glucose 6-phosphate. Polyphosphate + beta-D-Glucose <=> Polyphosphate + beta-D-Glucose 6-phosphate (R02187, EC 2.7.1.63). Catalysed by polyphosphate glucokinase: EJ994_08800.
- alpha-D-Glucose <=> alpha-D-Glucose 6-phosphate. Polyphosphate + alpha-D-Glucose <=> Polyphosphate + alpha-D-Glucose 6-phosphate (R02189, EC 2.7.1.63). Catalysed by polyphosphate glucokinase: EJ994_08800.
- D-Glucose 1-phosphate <=> alpha-D-Glucose 6-phosphate (R00959, EC 5.4.2.2). Catalysed by phosphoglucomutase: EJ994_03320.
- D-Glucuronate <=> D-Fructuronate (R01482, EC 5.3.1.12). Catalysed by glucuronate isomerase: EJ994_10485.
- Pyridoxamine <=> Pyridoxal. Pyridoxamine + H2O + Oxygen <=> Pyridoxal + Ammonia + Hydrogen peroxide (R01710, EC 1.4.3.5). Catalysed by pyridoxamine 5'-phosphate oxidase: EJ994_01970, pdxH (EJ994_02300).
- Pyridoxine <=> Pyridoxal. Pyridoxine + Oxygen <=> Pyridoxal + Hydrogen peroxide (R01711, EC 1.4.3.5). Catalysed by pyridoxamine 5'-phosphate oxidase: EJ994_01970, pdxH.
- L-Homoserine <=> O-Phospho-L-homoserine. ATP + L-Homoserine <=> ADP + O-Phospho-L-homoserine (R01771, EC 2.7.1.39). Catalysed by homoserine kinase: EJ994_02480.
- O-Phospho-L-homoserine <=> L-Threonine. O-Phospho-L-homoserine + H2O <=> L-Threonine + Orthophosphate (R01466, EC 4.2.3.1). Catalysed by threonine synthase: EJ994_02475, EJ994_08770.
- L-Threonine <=> Glycine. L-Threonine <=> Glycine + Acetaldehyde (R00751, EC 4.1.2.48). Catalysed by threonine aldolase: EJ994_06190.
- L-Homoserine <=> L-Aspartate 4-semialdehyde. L-Homoserine + NAD+ <=> L-Aspartate 4-semialdehyde + NADH + H+ (R01773, EC 1.1.1.3). Catalysed by bifunctional aspartokinase / homoserine dehydrogenase 1: EJ994_00500, EJ994_02485.
- L-Homoserine <=> L-Aspartate 4-semialdehyde. L-Homoserine + NADP+ <=> L-Aspartate 4-semialdehyde + NADPH + H+ (R01775, EC 1.1.1.3). Catalysed by bifunctional aspartokinase / homoserine dehydrogenase 1: EJ994_00500, EJ994_02485.
- L-Rhamnose <=> L-Rhamnulose (R02437, EC 5.3.1.14). Catalysed by L-rhamnose isomerase / sugar isomerase: EJ994_10515.
- LL-2,6-Diaminoheptanedioate <=> meso-2,6-Diaminoheptanedioate (R02735, EC 5.1.1.7). Catalysed by diaminopimelate epimerase: EJ994_03700.
- meso-2,6-Diaminoheptanedioate <=> L-Lysine. meso-2,6-Diaminoheptanedioate <=> L-Lysine + CO2 (R00451, EC 4.1.1.20). Catalysed by diaminopimelate decarboxylase: lysA (EJ994_08045).
- D-Allose 6-phosphate <=> D-Allulose 6-phosphate (R09030, EC 5.3.1.6). Catalysed by ribose 5-phosphate isomerase B: EJ994_13270.
- 3-Hydroxy-3-(4-methylpent-3-en-1-yl)glutaryl-CoA <=> 7-Methyl-3-oxo-6-octenoyl-CoA. 3-Hydroxy-3-(4-methylpent-3-en-1-yl)glutaryl-CoA <=> 7-Methyl-3-oxo-6-octenoyl-CoA + Acetate (R08090, EC 4.1.3.4). Catalysed by hydroxymethylglutaryl-CoA lyase: EJ994_08105.
- 7-Methyl-3-oxo-6-octenoyl-CoA <=> 5-Methylhex-4-enoyl-CoA + Acetyl-CoA. 7-Methyl-3-oxo-6-octenoyl-CoA + CoA <=> 5-Methylhex-4-enoyl-CoA + Acetyl-CoA (R08091, EC 2.3.1.16). Catalysed by acetyl-CoA acyltransferase: EJ994_03205.
- 5-Methyl-3-oxo-4-hexenoyl-CoA <=> 3-Methylcrotonyl-CoA. 5-Methyl-3-oxo-4-hexenoyl-CoA + CoA <=> 3-Methylcrotonyl-CoA + Acetyl-CoA (R08095, EC 2.3.1.16). Catalysed by acetyl-CoA acyltransferase: EJ994_03205.
- O-Phospho-L-serine <=> 3-Phosphonooxypyruvate. O-Phospho-L-serine + 2-Oxoglutarate <=> 3-Phosphonooxypyruvate + L-Glutamate (R04173, EC 2.6.1.52). Catalysed by phosphoserine aminotransferase: serC (EJ994_05165).
- 2,3,4,5-Tetrahydrodipicolinate <=> (2S,4S)-4-Hydroxy-2,3,4,5-tetrahydrodipicolinate. 2,3,4,5-Tetrahydrodipicolinate + NAD+ + H2O <=> (2S,4S)-4-Hydroxy-2,3,4,5-tetrahydrodipicolinate + NADH + H+ (R04198, EC 1.17.1.8). Catalysed by 4-hydroxy-tetrahydrodipicolinate reductase: dapB (EJ994_06865).
- 2,3,4,5-Tetrahydrodipicolinate <=> (2S,4S)-4-Hydroxy-2,3,4,5-tetrahydrodipicolinate. 2,3,4,5-Tetrahydrodipicolinate + NADP+ + H2O <=> (2S,4S)-4-Hydroxy-2,3,4,5-tetrahydrodipicolinate + NADPH + H+ (R04199, EC 1.17.1.8). Catalysed by 4-hydroxy-tetrahydrodipicolinate reductase: dapB.
- Protoanemonin <=> cis-Acetylacrylate. Protoanemonin + H2O <=> cis-Acetylacrylate (R05510, EC 3.1.1.45). Catalysed by carboxymethylenebutenolidase: EJ994_00265.
- 2,3,4,5-Tetrahydrodipicolinate <=> N-Succinyl-2-L-amino-6-oxoheptanedioate. Succinyl-CoA + 2,3,4,5-Tetrahydrodipicolinate + H2O <=> CoA + N-Succinyl-2-L-amino-6-oxoheptanedioate (R04365, EC 2.3.1.117). Catalysed by 2,3,4,5-tetrahydropyridine-2,6-dicarboxylate N-succinyltransferase: EJ994_07930.
- N-Succinyl-LL-2,6-diaminoheptanedioate <=> N-Succinyl-2-L-amino-6-oxoheptanedioate. N-Succinyl-LL-2,6-diaminoheptanedioate + 2-Oxoglutarate <=> N-Succinyl-2-L-amino-6-oxoheptanedioate + L-Glutamate (R04475, EC 2.6.1.17). Catalysed by acetylornithine/N-succinyldiaminopimelate aminotransferase: EJ994_07095, EJ994_16030.
- cis-4-Carboxymethylenebut-2-en-4-olide <=> 2-Maleylacetate. cis-4-Carboxymethylenebut-2-en-4-olide + H2O <=> 2-Maleylacetate (R03893, EC 3.1.1.45). Catalysed by carboxymethylenebutenolidase: EJ994_00265.
- Benzoylacetyl-CoA <=> Benzoyl-CoA. Benzoylacetyl-CoA + CoA <=> Benzoyl-CoA + Acetyl-CoA (R05506, EC 2.3.1.16). Catalysed by acetyl-CoA acyltransferase: EJ994_03205.
- Phenylpropanoate <=> cis-3-(Carboxy-ethyl)-3,5-cyclo-hexadiene-1,2-diol. Phenylpropanoate + Oxygen + NADH + H+ <=> cis-3-(Carboxy-ethyl)-3,5-cyclo-hexadiene-1,2-diol + NAD+ (R06782, EC 1.14.12.19). Catalysed by 3-phenylpropionate/trans-cinnamate dioxygenase ferredoxin reductase component: EJ994_03095.
- cis-2-Chloro-4-carboxymethylenebut-2-en-1,4-olide <=> 2-Chloromaleylacetate. cis-2-Chloro-4-carboxymethylenebut-2-en-1,4-olide + H2O <=> 2-Chloromaleylacetate (R05511, EC 3.1.1.45). Catalysed by carboxymethylenebutenolidase: EJ994_00265.
- trans-4-Carboxymethylenebut-2-en-4-olide <=> 2-Maleylacetate. trans-4-Carboxymethylenebut-2-en-4-olide + H2O <=> 2-Maleylacetate (R06838, EC 3.1.1.45). Catalysed by carboxymethylenebutenolidase: EJ994_00265.
- D-Mannonate <=> 2-Dehydro-3-deoxy-D-gluconate. D-Mannonate <=> 2-Dehydro-3-deoxy-D-gluconate + H2O (R05606, EC 4.2.1.8). Catalysed by mannonate dehydratase: uxuA (EJ994_10440).
- 2,5-Dichloro-carboxymethylenebut-2-en-4-olide <=> 2,5-Dichloro-4-oxohex-2-enedioate. 2,5-Dichloro-carboxymethylenebut-2-en-4-olide + H2O <=> 2,5-Dichloro-4-oxohex-2-enedioate (R06835, EC 3.1.1.45). Catalysed by carboxymethylenebutenolidase: EJ994_00265.
- 2-Phenylacetamide <=> Phenylacetic acid. 2-Phenylacetamide + H2O <=> Phenylacetic acid + Ammonia (R02540, EC 3.5.1.4). Catalysed by amidase: EJ994_01905.
- Phenylacetonitrile <=> Phenylacetic acid. Phenylacetonitrile + 2 H2O <=> Phenylacetic acid + Ammonia (R07855, EC 3.5.5.1). Catalysed by nitrilase: EJ994_15955.
- Benzonitrile <=> Benzoate. Benzonitrile + 2 H2O <=> Benzoate + Ammonia (R05591, EC 3.5.5.1). Catalysed by nitrilase: EJ994_15955.
- Benzamide <=> Benzoate. Benzamide + H2O <=> Benzoate + Ammonia (R05590, EC 3.5.1.4). Catalysed by amidase: EJ994_01905.
- 5-Fluoromuconolactone <=> 2-Maleylacetate. 5-Fluoromuconolactone + H2O <=> 2-Maleylacetate + Hydrofluoric acid (R08120, EC 3.1.1.45). Catalysed by carboxymethylenebutenolidase: EJ994_00265.
- 4-Fluoromuconolactone <=> 2-Maleylacetate. 4-Fluoromuconolactone + H2O <=> 2-Maleylacetate + Hydrofluoric acid (R08121, EC 3.1.1.45). Catalysed by carboxymethylenebutenolidase: EJ994_00265.
- 2,3,5-Trichlorodienelactone <=> 2,3,5-Trichloromaleylacetate. 2,3,5-Trichlorodienelactone + H2O <=> 2,3,5-Trichloromaleylacetate (R09136, EC 3.1.1.45). Catalysed by carboxymethylenebutenolidase: EJ994_00265.
- 3-Chloro-2-methyldienelactone <=> 3-Chloro-2-methylmaleylacetate. 3-Chloro-2-methyldienelactone + H2O <=> 3-Chloro-2-methylmaleylacetate (R09220, EC 3.1.1.45). Catalysed by carboxymethylenebutenolidase: EJ994_00265.
- 2-Chloro-5-methyl-cis-dienelactone <=> 2-Chloro-5-methylmaleylacetate. 2-Chloro-5-methyl-cis-dienelactone + H2O <=> 2-Chloro-5-methylmaleylacetate (R09222, EC 3.1.1.45). Catalysed by carboxymethylenebutenolidase: EJ994_00265.
- 3,24-Dioxocholest-4-en-26-oyl-CoA <=> 3-Oxochol-4-en-24-oyl-CoA. 3,24-Dioxocholest-4-en-26-oyl-CoA + CoA <=> 3-Oxochol-4-en-24-oyl-CoA + Propanoyl-CoA (R13467, EC 2.3.1.16). Catalysed by acetyl-CoA acyltransferase: EJ994_03205.
- 3,22-Dioxochol-4-en-24-oyl-CoA <=> 3-Oxopregnene-20-carboxyl-CoA. 3,22-Dioxochol-4-en-24-oyl-CoA + CoA <=> 3-Oxopregnene-20-carboxyl-CoA + Acetyl-CoA (R13471, EC 2.3.1.16). Catalysed by acetyl-CoA acyltransferase: EJ994_03205.
- 3-[(3aS,4S,5R,7aS)-5-Hydroxy-7a-methyl-1-oxooctahydro-1H-inden-4-yl]-3-oxopropanoyl-CoA <=> (3aS,4S,5R,7aS)-5-Hydroxy-7a-methyl-1-oxooctahydro-1H-indene-4-carboxyl-CoA + Acetyl-CoA. 3-[(3aS,4S,5R,7aS)-5-Hydroxy-7a-methyl-1-oxooctahydro-1H-inden-4-yl]-3-oxopropanoyl-CoA + CoA <=> (3aS,4S,5R,7aS)-5-Hydroxy-7a-methyl-1-oxooctahydro-1H-indene-4-carboxyl-CoA + Acetyl-CoA (R13479, EC 2.3.1.16). Catalysed by acetyl-CoA acyltransferase: EJ994_03205.
- 9-Carboxy-6-methyl-3,7-dioxononanoyl-CoA <=> 7-Carboxy-4-methyl-5-oxoheptanoyl-CoA. 9-Carboxy-6-methyl-3,7-dioxononanoyl-CoA + CoA <=> 7-Carboxy-4-methyl-5-oxoheptanoyl-CoA + Acetyl-CoA (R13483, EC 2.3.1.16). Catalysed by acetyl-CoA acyltransferase: EJ994_03205.

Other genes on the map
- EJ994_10445: 5-dehydro-4-deoxy-D-glucuronate isomerase [K01815; EC 5.3.1.17]
- EJ994_03090: 2Fe-2S iron-sulfur cluster binding domain-containing protein [K04755]
- EJ994_09360: cupin domain-containing protein [K26933; EC 4.2.99.25]
- EJ994_16715: cupin domain-containing protein [K26933; EC 4.2.99.25]

Modules complete in this genome
- Pentose phosphate pathway (Pentose phosphate cycle) (M00004)
- Pentose phosphate pathway, oxidative phase, glucose-6P => ribulose-5P (M00006)
- Pentose phosphate pathway, non-oxidative phase, fructose-6P => ribose-5P (M00007)
- Phosphate acetyltransferase-acetate kinase pathway, acetyl-CoA => acetate (M00579)
- CAM (Crassulacean acid metabolism), dark (M00168)
